AGORA2 Acinetobacter calcoaceticus DSM 30006 CIP 81 8: Reactions with no subsystem
Organism: Acinetobacter calcoaceticus DSM 30006 CIP 81 8
20 reactions and 8 genes.

1. ATP synthase (four protons for one ATP), periplasmatic
   ADP [cytosol] + 4 H+ [periplasm] + phosphate [cytosol] => ATP [cytosol] + H2O [cytosol] + 3 H+ [cytosol]

2. cytochrome oxidase bd (ubiquinol-8: 2 protons), periplasmatic
   2 H+ [cytosol] + 0.5 O2 [cytosol] + Ubiquinol-8 [cytosol] => H2O [cytosol] + 2 H+ [periplasm] + Ubiquinone-8 [cytosol]

3. FMNH2-dependent monooxygenase, EC 1.14.14.5
   Reduced FMN + Isethionic acid + O2 => FMN + glycolaldehyde + H2O + H+ + Sulfite  (cytosol)
   Genes: F936_RS17150
   MetaNetX MNXR82815

4. FMNH2-dependent monooxygenase (methanesulfonate), EC 1.14.14.34, 1.14.14.5, 1.14.14.
   Reduced FMN + methanesulfonate + O2 => formaldehyde + FMN + H2O + H+ + Sulfite  (cytosol)
   Genes: F936_RS17150
   MetaNetX MNXR82816

5. FMNH2-dependent monooxygenase (ethanesulfonate)
   ethanesulfonate + Reduced FMN + O2 => Acetaldehyde + FMN + H2O + H+ + Sulfite  (cytosol)
   Genes: F936_RS17150
   MetaNetX MNXR82817

6. FMNH2-dependent monooxygenase (butanesulfonate), EC 1.14.14.5
   butanesulfonate + Reduced FMN + O2 => Butanal + FMN + H2O + H+ + Sulfite  (cytosol)
   Genes: F936_RS17150
   MetaNetX MNXR82818

7. FMN-dependent monooxygenase (hexanesulfonate)
   Reduced FMN + hexanesulfonate + O2 => FMN + H2O + H+ + hexanal + Sulfite  (cytosol)
   Genes: F936_RS17150
   MetaNetX MNXR94327

8. FMNH2-dependent monooxygenase (sulfoacetate)
   Reduced FMN + O2 + sulfoacetate => FMN + glyoxylate + H2O + H+ + Sulfite  (cytosol)
   Genes: F936_RS17150
   MetaNetX MNXR82820

9. ferredoxin oxidoreductase, EC 1.18.1.2
   Reduced ferredoxin + NADP+ <=> Oxidized ferredoxin + H+ + NADPH  (cytosol)
   Genes: F936_RS06675 or F936_RS15550
   MetaNetX MNXR2293

10. hydrogenase (ubiquinone-8: 2 protons), periplasmatic
   Hydrogen [cytosol] + 2 H+ [cytosol] + Ubiquinone-8 [cytosol] => 2 H+ [periplasm] + Ubiquinol-8 [cytosol]

11. NADH dehydrogenase (ubiquinone-8 ), EC 1.6.5.3
   H+ + NADH + Ubiquinone-8 => NAD+ + Ubiquinol-8  (cytosol)
   Genes: F936_RS09225 or F936_RS05925
   MetaNetX MNXR83430

12. NADH dehydrogenase (ubiquinone-8 & 3.5 protons), periplasmatic
   4.5 H+ [cytosol] + NADH [cytosol] + Ubiquinone-8 [cytosol] => 3.5 H+ [periplasm] + NAD+ [cytosol] + Ubiquinol-8 [cytosol]

13. NADH dehydrogenase (demethylmenaquinone-8 & 0 protons), EC 1.6.5.3
   2-Demethylmenaquinone 8 + H+ + NADH => 2-Demethylmenaquinol 8 + NAD+  (cytosol)
   Genes: F936_RS09225 or F936_RS05925
   MetaNetX MNXR26765

14. Nitrate reductase (Ubiquinol-8), periplasmatic
   2 H+ [cytosol] + Nitrate [cytosol] + Ubiquinol-8 [cytosol] => H2O [cytosol] + 2 H+ [periplasm] + Nitrite [cytosol] + Ubiquinone-8 [cytosol]

15. nitrite Reductase (NADH), EC 1.7.1.15
   5 H+ + 3 NADH + Nitrite => 2 H2O + 3 NAD+ + Ammonium  (cytosol)
   Genes: (F936_RS08275 or F936_RS08270) and F936_RS08280 and unknown gene
   MetaNetX MNXR83471

16. Nitrite reductase (NADP), EC 1.7.1.4
   5 H+ + 3 NADPH + Nitrite => 2 H2O + 3 NADP+ + Ammonium  (cytosol)
   Genes: F936_RS08275 or F936_RS08270
   MetaNetX MNXR83472

17. cytochrome oxidase bd (menaquinol-8: 2 protons), periplasmatic
   2 H+ [cytosol] + Menaquinol 8 [cytosol] + 0.5 O2 [cytosol] => H2O [cytosol] + 2 H+ [periplasm] + Menaquinone 8 [cytosol]

18. NADH dehydrogenase (menaquinone-8 & 0 protons), EC 1.6.5.3
   H+ + Menaquinone 8 + NADH => Menaquinol 8 + NAD+  (cytosol)
   Genes: F936_RS05925 or F936_RS09225
   MetaNetX MNXR83428

19. Nitrate reductase (Menaquinol-8), periplasmatic
   2 H+ [cytosol] + Menaquinol 8 [cytosol] + Nitrate [cytosol] => H2O [cytosol] + 2 H+ [periplasm] + Menaquinone 8 [cytosol] + Nitrite [cytosol]

20. bio1
   0.0079397 10-Formyltetrahydrofolate + 0.0079397 2-Demethylmenaquinone 8 + 0.0079397 5-Methyltetrahydrofolate + 0.0079397 acyl carrier protein + 0.0018061 Peptidoglycan polymer (n subunits) + 0.0079397 Adenosylcobalamin + 0.26756 L-alanine + 0.0079397 S-Adenosyl-L-methionine + 0.1934 L-arginine + 0.14833 L-asparagine + 0.14833 L-aspartate + 41.2914 ATP + 0.0079397 calcium(2+) + 0.0079397 Chloride + 0.0085871 cardiolipin (tetraoctadecanoyl, n-C18:0) + 0.0085871 cardiolipin (14-methyl-hexadecanoyl, anteiso-C17) + 0.0085871 cardiolipin (15-methyl-hexadecanoyl, iso-C17) + 0.0079397 CoA + 0.0079397 Co2+ + 0.025039 core oligosaccharide lipid A + 0.026124 CTP + 0.0079397 Cu2+ + 0.056954 L-cysteine + 0.016475 dATP + 0.010401 dCTP + 0.010401 dGTP + DNA replication + 0.016475 dTTP + 0.0079397 FAD + 0.0079397 Fe2+ + 0.0079397 Fe3+ + 0.261 L-glutamine + 0.261 L-glutamate + 0.40933 Glycine + 0.0079397 Reduced glutathione + 0.042403 GTP + 41.257 H+ + 0.081948 L-histidine + 0.27043 L-isoleucine + 0.0079397 potassium + 0.02504 KDO(2)-lipid IV(A) with laurate + 0.34746 L-leucine + 0.3237 L-lysine + 0.1135 L-methionine + 0.0079397 magnesium + 0.0079397 Mn2+ + 0.0079397 Menaquinone 8 + 0.0079397 NAD+ + 0.0079397 NADP+ + 0.0085871 phosphatidylethanolamine (dioctadecanoyl, n-C18:0) + 0.0085871 Phosphatidylethanolamine (14-methyl-hexadecanoyl, anteiso-C17) + 0.0085871 Phosphatidylethanolamine (15-methyl-hexadecanoyl, iso-C17) + 0.0085871 Phosphatidylglycerol (dioctadecanoyl, n-C18:0) + 0.0085871 Phosphatidylglycerol (14-methyl-hexadecanoyl, anteiso-C17) + 0.0085871 Phosphatidylglycerol (15-methyl-hexadecanoyl, iso-C17) + 0.17619 L-phenylalanine + 0.0079397 Protoheme + 0.16103 L-proline + Protein biosynthesis + 0.0079397 Putrescine + 0.0079397 Pyridoxal 5-phosphate + 0.0079397 Ubiquinone-8 + 0.0079397 Riboflavin + RNA transcription + 0.21675 L-serine + 0.0079397 Siroheme + 0.0079397 sulfate + 0.0079397 Spermidine + 0.0079397 5,6,7,8-Tetrahydrofolate + 0.0079397 Thiamine diphosphate + 0.18684 L-threonine + 0.054496 L-tryptophan + 0.11104 L-tyrosine + 0.0018061 Undecaprenyl diphosphate + 0.028225 UTP + 0.30772 L-valine + 0.0079397 Zinc => 0.0072242 Peptidoglycan polymer (n-1 subunits) + 41.257 ADP + 0.0079397 apoprotein + Produced biomass + 0.0079397 Cobinamide + 0.0079397 5,6-Dimethylbenzimidazole + 45.354 H2O + 41.2491 phosphate + 0.1849 Diphosphate  (cytosol)